Cardiolipin Biosynthesis CL(18:1(9Z)/20:3(11Z,14Z,17Z)/14:0/22:5(7Z,10Z,13Z,16Z,19Z)) (PW298415)

Organism: Mus musculus
Category: Metabolic
Propagated by homology from PW217044

Summary:
Cardiolipin (CL) is an important component of the inner mitochondrial membrane where it constitutes about 20% of the total lipid composition. It is essential for the optimal function of numerous enzymes that are involved in mitochondrial energy metabolism (Wikipedia). Cardiolipin biosynthesis occurs mainly in the mitochondria, but there also exists an alternative synthesis route for CDP-diacylglycerol that takes place in the endoplasmic reticulum. This second route may supplement this pathway. All membrane-localized enzymes are coloured dark green in the image. First, dihydroxyacetone phosphate (or glycerone phosphate) from glycolysis is used by the cytosolic enzyme glycerol-3-phosphate dehydrogenase [NAD(+)] to synthesize sn-glycerol 3-phosphate. Second, the mitochondrial outer membrane enzyme glycerol-3-phosphate acyltransferase esterifies an acyl-group to the sn-1 position of sn-glycerol 3-phosphate to form 1-acyl-sn-glycerol 3-phosphate (lysophosphatidic acid or LPA). Third, the enzyme 1-acyl-sn-glycerol-3-phosphate acyltransferase converts LPA into phosphatidic acid (PA or 1,2-diacyl-sn-glycerol 3-phosphate) by esterifying an acyl-group to the sn-2 position of the glycerol backbone. PA is then transferred to the inner mitochondrial membrane to continue cardiolipin synthesis. Fourth, magnesium-dependent phosphatidate cytidylyltransferase catalyzes the conversion of PA into CDP-diacylglycerol. Fifth, CDP-diacylglycerol--glycerol-3-phosphate 3-phosphatidyltransferase synthesizes phosphatidylglycerophosphate (PGP). Sixth, phosphatidylglycerophosphatase and protein-tyrosine phosphatase dephosphorylates PGP to form phosphatidylglycerol (PG). Last, cardiolipin synthase catalyzes the synthesis of cardiolipin by transferring a phosphatidyl group from a second CDP-diacylglycerol to PG. It requires a divalent metal cation cofactor.

Reactions among these elements:
1. Dihydroxyacetone phosphate + NADH => Glycerol 3-phosphate + NAD; enzyme: Glycerol-3-phosphate dehydrogenase [NAD(+)], cytoplasmic (Gpd1)
2. Oleoyl-CoA + Glycerol 3-phosphate => Coenzyme A + LysoPA(18:1(9Z)/0:0); enzyme: Glycerol-3-phosphate acyltransferase (Gpam), glycerol-3-phosphate acyltransferase

Proteins:
Glycerol-3-phosphate dehydrogenase [NAD(+)], cytoplasmic (Gpd1, P13707); Glycerol-3-phosphate dehydrogenase [NAD(+)], cytoplasmic (Gpd1, Q5DTS5); 1-Acyl-sn-glycerol-3-phosphate acyltransferase epsilon (Agpat5, Q9D1E8); 1-acyl-sn-glycerol-3-phosphate acyltransferase epsilon (Agpat5, Q8CGN6); Phosphatidate cytidylyltransferase 2 (Cds2, Q99L43); Phosphatidate cytidylyltransferase 2 (Cds2, Q6NSU1); CDP-diacylglycerol--glycerol-3-phosphate 3-phosphatidyltransferase, mitochondrial (Pgs1, Q8BHF7); CDP-diacylglycerol--glycerol-3-phosphate 3-phosphatidyltransferase, mitochondrial (Pgs1, Q8R4R7); Phosphatidylglycerophosphatase and protein-tyrosine phosphatase 1 (Ptpmt1, Q66GT5); Phosphatidylglycerophosphatase and protein-tyrosine phosphatase 1 (Ptpmt1, Q9D622); Glycerol-3-phosphate acyltransferase; Cardiolipin synthase

Genes in the diagram:
Gpam, Crls1

Metabolites:
Coenzyme A; Cytidine monophosphate; Cytidine triphosphate; Dihydroxyacetone phosphate; Eicosatrienoyl-CoA; Glycerol 3-phosphate; Hydrogen Ion; LysoPA(18:1(9Z)/0:0); NAD; NADH; Oleoyl-CoA; PG(16:0/16:0); Phosphate; Pyrophosphate; Water